One subsystem of Rectum.out.p_ctg.gfa.seq.fa.len.circular.fa.058 (ParkinsonLab/ChickenGIT_modeling), a genome-scale metabolic model of an organism or community that the file does not name: 45 reactions and 7 genes.

1. Dodecanoyl-[acyl-carrier protein]:malonyl-CoA C-acyltransferase(decarboxylating, oxoacyl- and enoyl-reducing), EC 1.3.1.9
   H+ + NADH + (2E)-Dodecenoyl-[acp] → NAD + Dodecanoyl-ACP  (cytosol)
   Genes: Rectum_out_p_ctg_gfa_seq_fa_len_circular_1053901_1053161 or Rectum_out_p_ctg_gfa_seq_fa_len_circular_1344835_1343465 or Rectum_out_p_ctg_gfa_seq_fa_len_circular_1597176_1595632 or Rectum_out_p_ctg_gfa_seq_fa_len_circular_588327_589973 or Rectum_out_p_ctg_gfa_seq_fa_len_circular_966017_965253
   KEGG R04724; MetaNetX MNXR109080

2. dodecanoyl-[acyl-carrier-protein]:malonyl-[acyl-carrier-protein] C-acyltransferase (decarboxylating), EC 2.3.1.179, 2.3.1.41
   H+ + Dodecanoyl-ACP + Malonyl-acyl-carrierprotein- → CO2 + 3-oxotetradecanoyl-acp + ACP  (cytosol)
   Genes: Rectum_out_p_ctg_gfa_seq_fa_len_circular_1053119_1051896 or Rectum_out_p_ctg_gfa_seq_fa_len_circular_1053901_1053161 or Rectum_out_p_ctg_gfa_seq_fa_len_circular_1055771_1054851 or Rectum_out_p_ctg_gfa_seq_fa_len_circular_1344835_1343465 or Rectum_out_p_ctg_gfa_seq_fa_len_circular_1597176_1595632 or Rectum_out_p_ctg_gfa_seq_fa_len_circular_588327_589973
   KEGG R04726; MetaNetX MNXR109082

3. (3R)-3-Hydroxybutanoyl-[acyl-carrier-protein] hydro-lyase, EC 4.2.1.59, 4.2.1.58, 4.2.1.60, 4.2.1.61
   (R)-3-Hydroxybutanoyl-[acyl-carrier protein] → H2O + But-2-enoyl-[acyl-carrier protein]  (cytosol)
   KEGG R04428; MetaNetX MNXR94886

4. Butyryl-[acyl-carrier protein]:malonyl-CoA C-acyltransferase(decarboxylating, oxoacyl- and enoyl-reducing), EC 1.3.1.9
   H+ + NADH + But-2-enoyl-[acyl-carrier protein] → NAD + Butyryl-ACP  (cytosol)
   Genes: Rectum_out_p_ctg_gfa_seq_fa_len_circular_1053901_1053161 or Rectum_out_p_ctg_gfa_seq_fa_len_circular_1344835_1343465 or Rectum_out_p_ctg_gfa_seq_fa_len_circular_1597176_1595632 or Rectum_out_p_ctg_gfa_seq_fa_len_circular_588327_589973 or Rectum_out_p_ctg_gfa_seq_fa_len_circular_966017_965253
   KEGG R04429; MetaNetX MNXR108883

5. butyryl-[acyl-carrier protein]:malonyl-[acyl-carrier-protein] C-acyltransferase (decarboxylating), EC 2.3.1.179, 2.3.1.41
   H+ + Butyryl-ACP + Malonyl-acyl-carrierprotein- → CO2 + 3-Oxohexanoyl-[acp] + ACP  (cytosol)
   Genes: Rectum_out_p_ctg_gfa_seq_fa_len_circular_1053119_1051896 or Rectum_out_p_ctg_gfa_seq_fa_len_circular_1053901_1053161 or Rectum_out_p_ctg_gfa_seq_fa_len_circular_1055771_1054851 or Rectum_out_p_ctg_gfa_seq_fa_len_circular_1344835_1343465 or Rectum_out_p_ctg_gfa_seq_fa_len_circular_1597176_1595632 or Rectum_out_p_ctg_gfa_seq_fa_len_circular_588327_589973
   KEGG R04952; MetaNetX MNXR109245

6. 3-hydroxyacyl-[acyl-carrier-protein] dehydratase (n-C4:0), EC 4.2.1.59, 4.2.1.58, 4.2.1.60, 4.2.1.61
   (R)-3-Hydroxyacyl-[acyl-carrier protein] ⇌ H2O + But-2-enoyl-[acyl-carrier protein]  (cytosol)

7. (3R)-3-Hydroxybutanoyl-[acyl-carrier-protein] hydro-lyase, EC 2.3.1.85, 2.3.1.86
   D-3-Hydroxyhexanoyl-[acp] ⇌ H2O + (2E)-Hexenoyl-[acp]  (cytosol)
   Genes: Rectum_out_p_ctg_gfa_seq_fa_len_circular_1053901_1053161 or Rectum_out_p_ctg_gfa_seq_fa_len_circular_1344835_1343465 or Rectum_out_p_ctg_gfa_seq_fa_len_circular_1597176_1595632 or Rectum_out_p_ctg_gfa_seq_fa_len_circular_588327_589973
   KEGG R04954; MetaNetX MNXR94887

8. Hexanoyl-[acyl-carrier protein]:malonyl-CoA C-acyltransferase(decarboxylating, oxoacyl- and enoyl-reducing), EC 1.3.1.9
   H+ + NADH + (2E)-Hexenoyl-[acp] → NAD + Hexanoyl-ACP  (cytosol)
   Genes: Rectum_out_p_ctg_gfa_seq_fa_len_circular_1053901_1053161 or Rectum_out_p_ctg_gfa_seq_fa_len_circular_1344835_1343465 or Rectum_out_p_ctg_gfa_seq_fa_len_circular_1597176_1595632 or Rectum_out_p_ctg_gfa_seq_fa_len_circular_588327_589973 or Rectum_out_p_ctg_gfa_seq_fa_len_circular_966017_965253
   KEGG R04955; MetaNetX MNXR109246

9. hexanoyl-[acyl-carrier protein]:malonyl-[acyl-carrier-protein] C-acyltransferase (decarboxylating), EC 2.3.1.179, 2.3.1.41
   H+ + Hexanoyl-ACP + Malonyl-acyl-carrierprotein- → CO2 + 3-oxooctanoyl-acp + ACP  (cytosol)
   Genes: Rectum_out_p_ctg_gfa_seq_fa_len_circular_1053119_1051896 or Rectum_out_p_ctg_gfa_seq_fa_len_circular_1053901_1053161 or Rectum_out_p_ctg_gfa_seq_fa_len_circular_1055771_1054851 or Rectum_out_p_ctg_gfa_seq_fa_len_circular_1344835_1343465 or Rectum_out_p_ctg_gfa_seq_fa_len_circular_1597176_1595632 or Rectum_out_p_ctg_gfa_seq_fa_len_circular_588327_589973
   KEGG R04957; MetaNetX MNXR109248

10. (3R)-3-Hydroxypalmitoyl-[acyl-carrier-protein] hydro-lyase, EC 2.3.1.85, 2.3.1.86
   R-3-hydroxypalmitoyl-acyl-carrierprotein- ⇌ H2O + (2E)-Hexadecenoyl-[acp]  (cytosol)
   Genes: Rectum_out_p_ctg_gfa_seq_fa_len_circular_1053901_1053161 or Rectum_out_p_ctg_gfa_seq_fa_len_circular_1344835_1343465 or Rectum_out_p_ctg_gfa_seq_fa_len_circular_1597176_1595632 or Rectum_out_p_ctg_gfa_seq_fa_len_circular_588327_589973
   KEGG R04544; MetaNetX MNXR94881

11. Hexadecanoyl-[acyl-carrier protein]:malonyl-CoA C-acyltransferase(decarboxylating, oxoacyl- and enoyl-reducing), EC 1.3.1.9
   H+ + NADH + (2E)-Hexadecenoyl-[acp] → NAD + hexadecanoyl-acp  (cytosol)
   Genes: Rectum_out_p_ctg_gfa_seq_fa_len_circular_1053901_1053161 or Rectum_out_p_ctg_gfa_seq_fa_len_circular_1344835_1343465 or Rectum_out_p_ctg_gfa_seq_fa_len_circular_1597176_1595632 or Rectum_out_p_ctg_gfa_seq_fa_len_circular_588327_589973 or Rectum_out_p_ctg_gfa_seq_fa_len_circular_966017_965253
   KEGG R04969; MetaNetX MNXR109258

12. trans hexadecenoyl-[acp] reductase, EC 1.3.1.9
   H+ + NADH + (2E)-Hexadecenoyl-[acp] → NAD + Palmitoyl-ACP  (cytosol)
   Genes: Rectum_out_p_ctg_gfa_seq_fa_len_circular_966017_965253

13. 3-oxoacyl-[acyl-carrier-protein] synthase (n-C18:0), EC 2.3.1.179, 2.3.1.41
   H+ + Malonyl-acyl-carrierprotein- + Palmitoyl-ACP → CO2 + ACP + 3-Oxooctadecanoyl-[acyl-carrier protein]  (cytosol)
   Genes: Rectum_out_p_ctg_gfa_seq_fa_len_circular_1053119_1051896

14. (3R)-3-Hydroxybutanoyl-[acyl-carrier-protein] hydro-lyase, EC 2.3.1.85, 2.3.1.86
   (R)-3-Hydroxydecanoyl-[acyl-carrier protein] ⇌ H2O + (2E)-Decenoyl-[acp]  (cytosol)
   Genes: Rectum_out_p_ctg_gfa_seq_fa_len_circular_1053901_1053161 or Rectum_out_p_ctg_gfa_seq_fa_len_circular_1344835_1343465 or Rectum_out_p_ctg_gfa_seq_fa_len_circular_1597176_1595632 or Rectum_out_p_ctg_gfa_seq_fa_len_circular_588327_589973
   KEGG R04535; MetaNetX MNXR94876

15. Decanoyl-[acyl-carrier protein]:malonyl-CoA C-acyltransferase(decarboxylating, oxoacyl- and enoyl-reducing), EC 1.3.1.9
   H+ + NADH + (2E)-Decenoyl-[acp] → NAD + Decanoyl-ACP  (cytosol)
   Genes: Rectum_out_p_ctg_gfa_seq_fa_len_circular_1053901_1053161 or Rectum_out_p_ctg_gfa_seq_fa_len_circular_1344835_1343465 or Rectum_out_p_ctg_gfa_seq_fa_len_circular_1597176_1595632 or Rectum_out_p_ctg_gfa_seq_fa_len_circular_588327_589973 or Rectum_out_p_ctg_gfa_seq_fa_len_circular_966017_965253
   KEGG R04961; MetaNetX MNXR109252

16. Decanoyl-[acyl-carrier protein]:malonyl-[acyl-carrier-protein] C-acyltransferase (decarboxylating), EC 2.3.1.179, 2.3.1.41
   H+ + Decanoyl-ACP + Malonyl-acyl-carrierprotein- → CO2 + 3-oxododecanoyl-acp + ACP  (cytosol)
   Genes: Rectum_out_p_ctg_gfa_seq_fa_len_circular_1053119_1051896 or Rectum_out_p_ctg_gfa_seq_fa_len_circular_1053901_1053161 or Rectum_out_p_ctg_gfa_seq_fa_len_circular_1055771_1054851 or Rectum_out_p_ctg_gfa_seq_fa_len_circular_1344835_1343465 or Rectum_out_p_ctg_gfa_seq_fa_len_circular_1597176_1595632 or Rectum_out_p_ctg_gfa_seq_fa_len_circular_588327_589973
   KEGG R04963; MetaNetX MNXR109254

17. (3R)-3-Hydroxybutanoyl-[acyl-carrier-protein] hydro-lyase, EC 2.3.1.85, 2.3.1.86
   (R)-3-Hydroxyoctanoyl-[acyl-carrier protein] → H2O + (2E)-Octenoyl-[acp]  (cytosol)
   Genes: Rectum_out_p_ctg_gfa_seq_fa_len_circular_1053901_1053161 or Rectum_out_p_ctg_gfa_seq_fa_len_circular_1344835_1343465 or Rectum_out_p_ctg_gfa_seq_fa_len_circular_1597176_1595632 or Rectum_out_p_ctg_gfa_seq_fa_len_circular_588327_589973
   KEGG R04537; MetaNetX MNXR94888

18. Octanoyl-[acyl-carrier protein]:malonyl-CoA C-acyltransferase(decarboxylating, oxoacyl- and enoyl-reducing), EC 1.3.1.9
   H+ + NADH + (2E)-Octenoyl-[acp] → NAD + Octanoyl-ACP  (cytosol)
   Genes: Rectum_out_p_ctg_gfa_seq_fa_len_circular_1053901_1053161 or Rectum_out_p_ctg_gfa_seq_fa_len_circular_1344835_1343465 or Rectum_out_p_ctg_gfa_seq_fa_len_circular_1597176_1595632 or Rectum_out_p_ctg_gfa_seq_fa_len_circular_588327_589973 or Rectum_out_p_ctg_gfa_seq_fa_len_circular_966017_965253
   KEGG R04958; MetaNetX MNXR109249

19. Octanoyl-[acyl-carrier protein]:malonyl-[acyl-carrier-protein] C-acyltransferase (decarboxylating), EC 2.3.1.179, 2.3.1.41
   H+ + Octanoyl-ACP + Malonyl-acyl-carrierprotein- → CO2 + 3-oxodecanoyl-acp + ACP  (cytosol)
   Genes: Rectum_out_p_ctg_gfa_seq_fa_len_circular_1053119_1051896 or Rectum_out_p_ctg_gfa_seq_fa_len_circular_1053901_1053161 or Rectum_out_p_ctg_gfa_seq_fa_len_circular_1055771_1054851 or Rectum_out_p_ctg_gfa_seq_fa_len_circular_1344835_1343465 or Rectum_out_p_ctg_gfa_seq_fa_len_circular_1597176_1595632 or Rectum_out_p_ctg_gfa_seq_fa_len_circular_588327_589973
   KEGG R04960; MetaNetX MNXR109251

20. (3R)-3-Hydroxypalmitoyl-[acyl-carrier-protein] hydro-lyase, EC 2.3.1.85, 2.3.1.86
   HMA ⇌ H2O + (2E)-Tetradecenoyl-[acp]  (cytosol)
   Genes: Rectum_out_p_ctg_gfa_seq_fa_len_circular_1053901_1053161 or Rectum_out_p_ctg_gfa_seq_fa_len_circular_1344835_1343465 or Rectum_out_p_ctg_gfa_seq_fa_len_circular_1597176_1595632 or Rectum_out_p_ctg_gfa_seq_fa_len_circular_588327_589973
   KEGG R04568; MetaNetX MNXR94879

21. Tetradecanoyl-[acyl-carrier protein]:malonyl-CoA C-acyltransferase(decarboxylating, oxoacyl- and enoyl-reducing), EC 1.3.1.9
   H+ + NADH + (2E)-Tetradecenoyl-[acp] → NAD + Myristoyl-ACP  (cytosol)
   Genes: Rectum_out_p_ctg_gfa_seq_fa_len_circular_1053901_1053161 or Rectum_out_p_ctg_gfa_seq_fa_len_circular_1344835_1343465 or Rectum_out_p_ctg_gfa_seq_fa_len_circular_1597176_1595632 or Rectum_out_p_ctg_gfa_seq_fa_len_circular_588327_589973 or Rectum_out_p_ctg_gfa_seq_fa_len_circular_966017_965253
   KEGG R04966; MetaNetX MNXR109255

22. Tetradecanoyl-[acyl-carrier protein]:malonyl-[acyl-carrier-protein] C-acyltransferase (decarboxylating), EC 2.3.1.179, 2.3.1.41
   H+ + Myristoyl-ACP + Malonyl-acyl-carrierprotein- → CO2 + 3-oxohexadecanoyl-acp + ACP  (cytosol)
   Genes: Rectum_out_p_ctg_gfa_seq_fa_len_circular_1053119_1051896 or Rectum_out_p_ctg_gfa_seq_fa_len_circular_1053901_1053161 or Rectum_out_p_ctg_gfa_seq_fa_len_circular_1055771_1054851 or Rectum_out_p_ctg_gfa_seq_fa_len_circular_1344835_1343465 or Rectum_out_p_ctg_gfa_seq_fa_len_circular_1597176_1595632 or Rectum_out_p_ctg_gfa_seq_fa_len_circular_588327_589973
   KEGG R04968; MetaNetX MNXR109257

23. acyl-[acyl-carrier-protein]:NAD+ oxidoreductase, EC 1.3.1.9
   H+ + NADH + trans-2,3-Dehydroacyl-[acyl-carrier protein] → NAD + Acyl-[acyl-carrier protein]  (cytosol)
   Genes: Rectum_out_p_ctg_gfa_seq_fa_len_circular_966017_965253
   KEGG R01403; MetaNetX MNXR106970

24. (3R)-3-Hydroxypalmitoyl-[acyl-carrier protein] hydro-lyase, EC 4.2.1.59, 4.2.1.58, 4.2.1.60, 4.2.1.61
   R-3-hydroxypalmitoyl-acyl-carrierprotein- ⇌ H2O + 2-Hexadecenoyl-[acyl-carrier protein]  (cytosol)

25. rxn07579, EC 1.3.1.9
   H+ + NADH + (2E)-Octadecenoyl-[acp] → NAD + Stearoyl-[acyl-carrier protein]  (cytosol)
   Genes: Rectum_out_p_ctg_gfa_seq_fa_len_circular_966017_965253
   KEGG R07765; MetaNetX MNXR111353

26. 3-hydroxyacyl-[acyl-carrier-protein] dehydratase (n-C12:1), EC 4.2.1.59, 4.2.1.58, 4.2.1.60, 4.2.1.61
   (R)-3-hydroxy-cis-dodec-5-enoyl-[acyl-carrier protein] → H2O + trans-3-cis-5-dodecenoyl-[acyl-carrier protein]  (cytosol)

27. enoyl-[acyl-carrier-protein] reductase (NADH) (n-C12:1), EC 1.3.1.9
   H+ + NADH + trans-3-cis-5-dodecenoyl-[acyl-carrier protein] ⇌ NAD + cis-dodec-5-enoyl-[acyl-carrier protein]  (cytosol)
   Genes: Rectum_out_p_ctg_gfa_seq_fa_len_circular_966017_965253

28. 3-oxoacyl-[acyl-carrier-protein] synthase (n-C14:1), EC 2.3.1.179, 2.3.1.41
   H+ + Malonyl-acyl-carrierprotein- + cis-dodec-5-enoyl-[acyl-carrier protein] → CO2 + ACP + 3-oxo-cis-myristol-7-eoyl-[acyl-carrier protein]  (cytosol)
   Genes: Rectum_out_p_ctg_gfa_seq_fa_len_circular_1053119_1051896

29. 3-hydroxyacyl-[acyl-carrier-protein] dehydratase (n-C14:1), EC 4.2.1.59, 4.2.1.58, 4.2.1.60, 4.2.1.61
   (R)-3-hydroxy-cis-myristol-7-eoyl-[acyl-carrier protein] → H2O + trans-3-cis-7-myristoleoyl-[acyl-carrier protein]  (cytosol)

30. enoyl-[acyl-carrier-protein] reductase (NADH) (n-C14:1), EC 1.3.1.9
   H+ + NADH + trans-3-cis-7-myristoleoyl-[acyl-carrier protein] ⇌ NAD + Tetradecenoyl-ACP  (cytosol)
   Genes: Rectum_out_p_ctg_gfa_seq_fa_len_circular_966017_965253

31. 3-oxoacyl-[acyl-carrier-protein] synthase (n-C16:1), EC 2.3.1.179, 2.3.1.41
   H+ + Malonyl-acyl-carrierprotein- + Tetradecenoyl-ACP → CO2 + ACP + 3-oxo-cis-palm-9-eoyl-[acyl-carrier protein]  (cytosol)
   Genes: Rectum_out_p_ctg_gfa_seq_fa_len_circular_1053119_1051896

32. 3-hydroxyacyl-[acyl-carrier-protein] dehydratase (n-C16:1), EC 4.2.1.59, 4.2.1.58, 4.2.1.60, 4.2.1.61
   (R)-3-hydroxy-cis-palm-9-eoyl-[acyl-carrier protein] → H2O + trans-3-cis-9-palmitoleoyl-[acyl-carrier protein]  (cytosol)

33. enoyl-[acyl-carrier-protein] reductase (NADH) (n-C16:1), EC 1.3.1.9
   H+ + NADH + trans-3-cis-9-palmitoleoyl-[acyl-carrier protein] ⇌ NAD + Hexadecenoyl-ACP  (cytosol)
   Genes: Rectum_out_p_ctg_gfa_seq_fa_len_circular_966017_965253

34. 3-oxoacyl-[acyl-carrier-protein] synthase (n-C18:1), EC 2.3.1.179, 2.3.1.41
   H+ + Malonyl-acyl-carrierprotein- + Hexadecenoyl-ACP → CO2 + ACP + 3-oxo-cis-vacc-11-enoyl-[acyl-carrier protein]  (cytosol)
   Genes: Rectum_out_p_ctg_gfa_seq_fa_len_circular_1053119_1051896

35. 3-hydroxyacyl-[acyl-carrier-protein] dehydratase (n-C18:0), EC 4.2.1.59, 4.2.1.58, 4.2.1.60, 4.2.1.61
   R-3-Hydroxyoctadecanoyl-acyl-carrierprotein- → H2O + trans-octadec-2-enoyl-[acyl-carrier protein]  (cytosol)
   KEGG R07764; MetaNetX MNXR94883

36. 3-hydroxyacyl-[acyl-carrier-protein] dehydratase (n-C18:1), EC 4.2.1.59, 4.2.1.58, 4.2.1.60, 4.2.1.61
   (R)-3-hydroxy-cis-vacc-11-enoyl-[acyl-carrier protein] → H2O + trans-3-cis-11-vacceoyl-[acyl-carrier protein]  (cytosol)

37. enoyl-[acyl-carrier-protein] reductase (NADH) (n-C18:1), EC 1.3.1.9
   H+ + NADH + trans-3-cis-11-vacceoyl-[acyl-carrier protein] ⇌ NAD + Octadecenoyl-ACP  (cytosol)
   Genes: Rectum_out_p_ctg_gfa_seq_fa_len_circular_966017_965253

38. 3-oxoacyl-[acyl-carrier-protein] synthase (n-C12:1), EC 2.3.1.179, 2.3.1.41
   H+ + Malonyl-acyl-carrierprotein- + cis-dec-3-enoyl-[acyl-carrier protein] → CO2 + ACP + 3-oxo-cis-dodec-5-enoyl-[acyl-carrier protein]  (cytosol)
   Genes: Rectum_out_p_ctg_gfa_seq_fa_len_circular_1053119_1051896

39. b-ketoacyl synthetase (Iso-C14:0), EC 2.3.1.179, 2.3.1.41
   12 H+ + 8 NADPH + 4 Malonyl-acyl-carrierprotein- + Iso-C6:0 ACP → 4 H2O + 8 NADP + 4 CO2 + 4 ACP + Iso-C14:0 ACP  (cytosol)
   Genes: Rectum_out_p_ctg_gfa_seq_fa_len_circular_1053119_1051896

40. b-ketoacyl synthetase (Iso-C15:0), EC 2.3.1.179, 2.3.1.41
   12 H+ + 8 NADPH + 4 Malonyl-acyl-carrierprotein- + Iso-C7:0 ACP → 4 H2O + 8 NADP + 4 CO2 + 4 ACP + iso-C15:0 ACP  (cytosol)
   Genes: Rectum_out_p_ctg_gfa_seq_fa_len_circular_1053119_1051896

41. b-ketoacyl synthetase (C15:0), EC 2.3.1.179, 2.3.1.41
   15 H+ + 10 NADPH + 5 Malonyl-acyl-carrierprotein- + Fatty Acid (n-C5:0 ACP) → 5 H2O + 10 NADP + 5 CO2 + 5 ACP + pentadecanoyl-ACP (n-C15:0ACP)  (cytosol)
   Genes: Rectum_out_p_ctg_gfa_seq_fa_len_circular_1053119_1051896

42. b-ketoacyl synthetase (Iso-C16:0), EC 2.3.1.179, 2.3.1.41
   15 H+ + 10 NADPH + 5 Malonyl-acyl-carrierprotein- + Iso-C6:0 ACP → 5 H2O + 10 NADP + 5 CO2 + 5 ACP + Iso-C16:0 ACP  (cytosol)
   Genes: Rectum_out_p_ctg_gfa_seq_fa_len_circular_1053119_1051896

43. b-ketoacyl synthetase (C17:0), EC 2.3.1.179, 2.3.1.41
   18 H+ + 12 NADPH + 6 Malonyl-acyl-carrierprotein- + Fatty Acid (n-C5:0 ACP) → 6 H2O + 12 NADP + 6 CO2 + 6 ACP + heptadecanoyl-ACP (n-C17:0ACP)  (cytosol)
   Genes: Rectum_out_p_ctg_gfa_seq_fa_len_circular_1053119_1051896

44. MALONYL-ACPDECARBOX-RXN, EC 2.3.1.179, 2.3.1.41
   H+ + Malonyl-acyl-carrierprotein- → CO2 + Acetyl-ACP  (cytosol)
   Genes: Rectum_out_p_ctg_gfa_seq_fa_len_circular_1053119_1051896

45. Acyl-[acyl-carrier-protein]:malonyl-[acyl-carrier-protein] C-acyltransferase (decarboxylating), EC 2.3.1.179, 2.3.1.41
   H+ + Malonyl-acyl-carrierprotein- + Acetyl-ACP → CO2 + Acetoacetyl-ACP + ACP  (cytosol)
   Genes: Rectum_out_p_ctg_gfa_seq_fa_len_circular_1053119_1051896 or Rectum_out_p_ctg_gfa_seq_fa_len_circular_1053901_1053161 or Rectum_out_p_ctg_gfa_seq_fa_len_circular_1055771_1054851 or Rectum_out_p_ctg_gfa_seq_fa_len_circular_1344835_1343465 or Rectum_out_p_ctg_gfa_seq_fa_len_circular_1597176_1595632 or Rectum_out_p_ctg_gfa_seq_fa_len_circular_588327_589973
   KEGG R04355; MetaNetX MNXR100912

Genes: Rectum_out_p_ctg_gfa_seq_fa_len_circular_1053901_1053161, Rectum_out_p_ctg_gfa_seq_fa_len_circular_1344835_1343465, Rectum_out_p_ctg_gfa_seq_fa_len_circular_1597176_1595632, Rectum_out_p_ctg_gfa_seq_fa_len_circular_588327_589973, Rectum_out_p_ctg_gfa_seq_fa_len_circular_966017_965253, Rectum_out_p_ctg_gfa_seq_fa_len_circular_1053119_1051896, Rectum_out_p_ctg_gfa_seq_fa_len_circular_1055771_1054851

Subsystem: gondoate biosynthesis (anaerobic)